# Base excision repair - Synechocystis sp. IPPAS B-1465
KEGG pathway syo03410
Organism: Synechocystis sp. IPPAS B-1465 (Prokaryotes > Bacteria > Cyanobacteriota > Synechocystis)
Genes are placed on KEGG's reference pathway by orthology. The organism may not use every step.
Class: Genetic Information Processing > Replication and repair

Base excision repair (BER) is the predominant DNA damage repair pathway for the processing of small base lesions, derived from oxidation and alkylation damages. BER is normally defined as DNA repair initiated by lesion-specific DNA glycosylases and completed by either of the two sub-pathways: short-patch BER where only one nucleotide is replaced and long-patch BER where 2-13 nucleotides are replaced. Each sub-pathway of BER relies on the formation of protein complexes that assemble at the site of the DNA lesion and facilitate repair in a coordinated fashion. This process of complex formation appears to provide an increase in specificity and efficiency to the BER pathway, thereby facilitating the maintenance of genome integrity by preventing the accumulation of highly toxic repair intermediates.

Genes:
nth (C7I86_06145): endonuclease III [K10773; EC 3.2.2.-, 4.2.99.18]
C7I86_09425: formamidopyrimidine-DNA glycosylase [K10563; EC 3.2.2.23, 4.2.99.18]
C7I86_11870: DNA-3-methyladenine glycosylase 2 family protein [K01247; EC 3.2.2.21]
xth (C7I86_10555): exodeoxyribonuclease III [K01142; EC 3.1.11.2]
polA (C7I86_14565): DNA polymerase I [K02335; EC 2.7.7.7]
recJ (C7I86_05090): single-stranded-DNA-specific exonuclease RecJ [K07462; EC 3.1.-.-]
ligA (C7I86_00050): DNA ligase (NAD(+)) LigA [K01972; EC 6.5.1.2]
